L-isoleucine biosynthesis III in Roseicyclus elongatus
Subsystem of Roseibacterium-elongatum (paromita98/RECONSTRUCTION-OF-GENOME-SCALE-METABOLIC-MODEL), a genome-scale metabolic model of Roseicyclus elongatus. It holds 21 reactions and 5 genes.

- 2-Oxoglutarate + L-Leucine <=> L-Glutamate + 4MOP in the cytosol. L-Leucine:2-oxoglutarate aminotransferase (EC 2.6.1.42), encoded by NZ_CP004372_1_1203467_1204297. KEGG R01090; MetaNetX MNXR96229.
- 2-Oxoglutarate + L-Valine <=> L-Glutamate + 3-Methyl-2-oxobutanoate in the cytosol. L-Valine:2-oxoglutarate aminotransferase (EC 2.6.1.42), encoded by NZ_CP004372_1_1203467_1204297. KEGG R01214; MetaNetX MNXR96230.
- 2-Oxoglutarate + L-Isoleucine <=> L-Glutamate + 3MOP in the cytosol. L-Isoleucine:2-oxoglutarate aminotransferase (EC 2.6.1.42), encoded by NZ_CP004372_1_1203467_1204297. KEGG R02199; MetaNetX MNXR96228.
- NADP + (2R)-2,3-dihydroxy-3-methylbutanoate <=> H+ + NADPH + (2S)-2-hydroxy-2-methyl-3-oxobutanoate in the cytosol. (R)-2,3-Dihydroxy-3-methylbutanoate:NADP+ oxidoreductase (isomerizing) (EC 1.1.1.86, 1.1.1.89), encoded by NZ_CP004372_1_1992437_1991418.
- TPP + (2S)-2-hydroxy-2-methyl-3-oxobutanoate <=> Pyruvate + 2-Hydroxyethyl-ThPP in the cytosol. (S)-2-Acetolactate pyruvate-lyase (carboxylating) (EC 2.2.1.6, 4.1.3.18), encoded by NZ_CP004372_1_2994603_2996321.
- H+ + 2 Pyruvate => CO2 + ALCTT in the cytosol. pyruvate:pyruvate acetaldehydetransferase (decarboxylating) (EC 2.2.1.6, 4.1.3.18), encoded by NZ_CP004372_1_2994603_2996321. KEGG R00006; MetaNetX MNXR106335.
- ALCTT + TPP <=> Pyruvate + 2-Hydroxyethyl-ThPP in the cytosol. 2-Acetolactate pyruvate-lyase (carboxylating) (EC 2.2.1.6, 4.1.3.18), encoded by NZ_CP004372_1_2994603_2996321. KEGG R03050; MetaNetX MNXR107912.
- H+ + Pyruvate + TPP => CO2 + 2-Hydroxyethyl-ThPP in the cytosol. pyruvate:thiamin diphosphate acetaldehydetransferase (decarboxylating) (EC 2.2.1.6, 4.1.3.18), encoded by NZ_CP004372_1_2994603_2996321. KEGG R00014; MetaNetX MNXR102428.
- 2-Hydroxyethyl-ThPP + 2-Oxobutyrate <=> TPP + 2-Aceto-2-hydroxybutanoate in the cytosol. (S)-2-Aceto-2-hydroxybutanoate pyruvate-lyase (carboxylating) (EC 2.2.1.6, 4.1.3.18), encoded by NZ_CP004372_1_2994603_2996321.
- 2-Aceto-2-hydroxybutanoate <=> (R)-3-Hydroxy-3-methyl-2-oxopentanoate in the cytosol. (S)-2-Aceto-2-hydroxybutanoate:NADP+ oxidoreductase (isomerizing) (EC 1.1.1.86, 1.1.1.89), encoded by NZ_CP004372_1_1992437_1991418.
- NADP + 2,3-Dihydroxy-3-methylvalerate <=> H+ + NADPH + (R)-3-Hydroxy-3-methyl-2-oxopentanoate in the cytosol. (R)-2,3-Dihydroxy-3-methylpentanoate:NADP+ oxidoreductase (isomerizing) (EC 1.1.1.86, 1.1.1.89), encoded by NZ_CP004372_1_1992437_1991418.
- H+ + NADPH + 2-Aceto-2-hydroxybutanoate <=> NADP + 2,3-Dihydroxy-3-methylvalerate in the cytosol. ketol-acid reductoisomerase (2-Acetolactate) (EC 1.1.1.86, 1.1.1.89), encoded by NZ_CP004372_1_1992437_1991418.
- 2,3-Dihydroxy-3-methylvalerate => H2O + 3MOP in the cytosol. (R)-2,3-Dihydroxy-3-methylpentanoate hydro-lyase (EC 4.2.1.9), encoded by NZ_CP004372_1_1130119_1131393 or NZ_CP004372_1_2935892_2934099.
- 2,3-Dihydroxy-3-methylvalerate => H2O + (R)-2-Oxo-3-methylpentanoate in the cytosol. dihydroxy-acid dehydratase (2,3-dihydroxy-3-methylpentanoate) (EC 4.2.1.9), encoded by NZ_CP004372_1_1130119_1131393 or NZ_CP004372_1_2935892_2934099.
- H+ + Pyruvate + 2-Oxobutyrate => CO2 + 2-Aceto-2-hydroxybutanoate in the cytosol. pyruvate:2-oxobutanoate acetaldehydetransferase (decarboxylating) (EC 2.2.1.6, 4.1.3.18), encoded by NZ_CP004372_1_2994603_2996321.
- H+ + 2 Pyruvate => CO2 + (2S)-2-hydroxy-2-methyl-3-oxobutanoate in the cytosol. pyruvate:pyruvate acetaldehydetransferase (decarboxylating) (EC 2.2.1.6, 4.1.3.18), encoded by NZ_CP004372_1_2994603_2996321.
- (2S)-2-hydroxy-2-methyl-3-oxobutanoate <=> 2-Oxo-3-hydroxyisovalerate in the cytosol. (S)-2-Acetolactate methylmutase (EC 1.1.1.86, 1.1.1.89), encoded by NZ_CP004372_1_1992437_1991418.
- NADP + 2,3-Dihydroxy-isovalerate <=> H+ + NADPH + 2-Oxo-3-hydroxyisovalerate in the cytosol. (R)-2,3-Dihydroxy-3-methylbutanoate:NADP+ oxidoreductase (isomerizing) (EC 1.1.1.86, 1.1.1.89), encoded by NZ_CP004372_1_1992437_1991418.
- H+ + ALCTT + NADPH => NADP + 2,3-Dihydroxy-isovalerate in the cytosol. 2,3-Dihydroxy-3-methylbutanoate:NADP+ oxidoreductase (isomerizing) (EC 1.1.1.86, 1.1.1.89), encoded by NZ_CP004372_1_1992437_1991418. KEGG R03051; MetaNetX MNXR107913.
- 2,3-Dihydroxy-isovalerate => H2O + 3-Methyl-2-oxobutanoate in the cytosol. 2,3-Dihydroxy-3-methylbutanoate hydro-lyase (EC 4.2.1.9), encoded by NZ_CP004372_1_1130119_1131393 or NZ_CP004372_1_2935892_2934099. KEGG R01209; MetaNetX MNXR106867.
- (2R)-2,3-dihydroxy-3-methylbutanoate => H2O + 3-Methyl-2-oxobutanoate in the cytosol. (R)-2,3-Dihydroxy-3-methylbutanoate hydro-lyase (EC 4.2.1.9), encoded by NZ_CP004372_1_1130119_1131393 or NZ_CP004372_1_2935892_2934099.